Lactobacillus curieae CCTCC M 2011381 (Tjmoutinho/Lactobacillus): Glutathione metabolism
Organism: Lentilactobacillus curieae
4 reactions and 4 genes.
The model file names no subsystems; reactions are grouped by the subsystem or pathway that their identifiers have in BiGG, VMH, KEGG or MetaCyc, so a group may be only a fragment of its pathway.

reaction | equation | compartment | EC | gene rule | PMID
L-cysteinylglycine dipeptidase | H2O + Cys-Gly ⇌ Glycine + L-Cysteine | cytosol | 3.4.11.1, 3.4.11.2, 3.4.11.23 | 1138822_._4_._peg_._1453 or 1138822_._4_._peg_._1669 | -
glutathione gamma-glutamylaminopeptidase | L-Glutamate + Cys-Gly → H2O + GSH | cytosol | 2.3.2.2, 3.4.19.13 | - | -
Glutathione:hydrogen-peroxide oxidoreductase | H2O2 + 2 GSH → 2 H2O + Oxidized glutathione | cytosol | 1.11.1.9 | 1138822_._4_._peg_._92 or 1138822_._4_._peg_._92 | -
Thiosulfate:thiol sulfurtransferase | 2 GSH + H2S2O3 ⇌ H+ + Sulfite + Oxidized glutathione + H2S | cytosol | 2.8.1.3 | 1138822_._4_._peg_._1895 | -

Genes: 1138822_._4_._peg_._1453, 1138822_._4_._peg_._1669, 1138822_._4_._peg_._92, 1138822_._4_._peg_._1895